# Phosphatidylethanolamine Biosynthesis PE(24:1(15Z)/20:4(5Z,8Z,11Z,14Z)) (PW168891)

Organism: Rattus norvegicus
Category: Metabolic
Propagated by homology from PW016756

## Description
Phosphatidylethanolamines (PE) are a class of phospholipids that incorporate a phosphoric acid headgroup into a diacylglycerol backbone. They are the second most abundant phospholipid in eukaryotic cell membranes, and contrary to phosphatidylcholine, it is concentrated with phosphatidylserine in the cell membrane's inner leaflet. In Homo sapiens, there exist two phosphatidylethanolamine biosynthesis pathways. In the visualization, all enzymes that are dark green in colour are membrane-localized. The first pathway synthesizes phosphatidylethanolamine from ethanolamine via the Kennedy pathway. First, the cytosol-localized enzyme choline/ethanolamine kinase catalyzes the conversion of choline into phosphocholine. Second, choline-phosphate cytidylyltransferase, localized to the endoplasmic reticulum membrane, catalyzes the conversion of phosphocholine to CDP-choline. Last, choline/ethanolaminephosphotransferase catalyzes phosphatidylcholine biosynthesis from CDP-choline. It requires either magnesium or manganese ions as cofactors. Phosphatidylethanolamine is also synthesized from phosphatidylserine at the mitochondrial inner membrane by phosphatidylserine decarboxylase. Phosphatidylserine, itself, is synthesized using a base-exchange reaction with phosphatidylcholine. This reaction is catalyzed by phosphatidylserine synthase which is located in the endoplasmic reticulum membrane.

## Reactions among these elements
1. Ethanolamine + Adenosine triphosphate => O-Phosphoethanolamine + Adenosine diphosphate + Hydrogen Ion; catalysed by Choline/ethanolamine kinase (Chka)
2. CDP-ethanolamine + DG(24:1(15Z)/20:4(5Z,8Z,11Z,14Z)/0:0) => Cytidine monophosphate + PE(24:1(15Z)/20:4(5Z,8Z,11Z,14Z)); catalysed by Choline/ethanolaminephosphotransferase
3. PC(24:1(15Z)/20:4(5Z,8Z,11Z,14Z)) + L-Serine => Choline + PS(24:1(15Z)/20:4(5Z,8Z,11Z,14Z)); catalysed by Phosphatidylserine synthase
4. PS(24:1(15Z)/20:4(5Z,8Z,11Z,14Z)) => PE(24:1(15Z)/20:4(5Z,8Z,11Z,14Z)) + Carbon dioxide; catalysed by Phosphatidylserine decarboxylase

## Proteins
Choline/ethanolamine kinase; Choline-phosphate cytidylyltransferase B; PhosphatidylSerine SYnthase; Choline/EthanolaminePhosphoTransferase

## Genes in the diagram
Etnk2, Pcyt1b, Ptdss1, Pisd, Selenoi

## Metabolites
Adenosine diphosphate; Adenosine triphosphate; Carbon dioxide; CDP-ethanolamine; Choline; Cytidine monophosphate; Cytidine triphosphate; DG(24:1(15Z)/20:4(5Z,8Z,11Z,14Z)/0:0); Ethanolamine; Hydrogen Ion; L-Serine; O-Phosphoethanolamine; PC(24:1(15Z)/20:4(5Z,8Z,11Z,14Z)); PE(24:1(15Z)/20:4(5Z,8Z,11Z,14Z)); Phosphatidylcholine; PS(24:1(15Z)/20:4(5Z,8Z,11Z,14Z)); Pyrophosphate